Fatty acid biosynthesis in Azoarcus sp. KH32C
Subsystem of Path2Models BMID000000142226, a genome-scale metabolic model of Azoarcus sp. KH32C. It holds 44 reactions and 20 genes.
The model assigns no subsystems; reactions are grouped by the KEGG pathway of their KEGG reaction, so a group may be only a fragment of its pathway. Arrows are two-way because the pipeline did not curate directions.

1. R07765, EC 1.3.1.93
   H(+) + NADH(2-) + (2E)-Octadecenoyl-[acp] <=> Octadecanoyl-[acyl-carrier protein] + NAD(+)  (intracellular)
   Genes: AZKH_1838 or AZKH_2071

2. Acyl-[acyl-carrier-protein],hydrogen-donor:oxygen oxidoreductase, EC 1.14.19.2
   Oleoyl-[acyl-carrier protein] + 2 H2O + an oxidized electron acceptor <=> Octadecanoyl-[acyl-carrier protein] + AH2 + dioxygen  (intracellular)
   Genes: AZKH_2007

3. Hexadecanoyl-[acyl-carrier protein]:malonyl-CoA C-acyltransferase(decarboxylating, oxoacyl- and enoyl-reducing), EC 1.3.1.9, 2.3.1.86
   H(+) + NADH(2-) + trans-Hexadec-2-enoyl-[acp] <=> NAD(+) + palmitoyl-[acyl-carrier protein]  (intracellular)
   Genes: AZKH_1838 or AZKH_2071

4. R07762, EC 2.3.1.179, 2.3.1.199, 2.3.1.41
   CO(2) + 3-Oxostearoyl-[acp] + holo-[acyl-carrier protein] <=> carboxyacetyl-[acyl-carrier protein] + palmitoyl-[acyl-carrier protein]  (intracellular)
   Genes: AZKH_2847 or AZKH_p0024 or AZKH_p0439 or AZKH_1776

5. Hexadecanoyl-[acyl-carrier protein:malonyl-CoA C-acyltransferase(decarboxylating, oxoacyl- and enoyl-reducing and thioester-hydrolysing), EC 1.3.1.10, 2.3.1.85
   H(+) + trans-Hexadec-2-enoyl-[acp] + NADPH <=> NADP(+) + palmitoyl-[acyl-carrier protein]  (intracellular)
   Genes: AZKH_1838 or AZKH_2071

6. R07763, EC 1.1.1.100
   H(+) + 3-Oxostearoyl-[acp] + NADPH <=> 3-Hydroxyoctadecanoyl-[acp] + NADP(+)  (intracellular)
   Genes: AZKH_1773 or AZKH_2150 or AZKH_2849

7. R07764, EC 4.2.1.134
   H2O + (2E)-Octadecenoyl-[acp] <=> 3-Hydroxyoctadecanoyl-[acp]  (intracellular)
   Genes: AZKH_2389

8. (3R)-3-Hydroxypalmitoyl-[acyl-carrier-protein]:NADP+ oxidoreductase, EC 1.1.1.100, 2.3.1.85, 2.3.1.86
   H(+) + 3-oxopalmitoyl-[acyl-carrier protein] + NADPH <=> (3R)-3-Hydroxypalmitoyl-[acyl-carrier protein] + NADP(+)  (intracellular)
   Genes: AZKH_1773 or AZKH_2150 or AZKH_2849

9. (3R)-3-Hydroxypalmitoyl-[acyl-carrier-protein] hydro-lyase, EC 2.3.1.85, 2.3.1.86, 4.2.1.59, 4.2.1.61
   H2O + trans-Hexadec-2-enoyl-[acp] <=> (3R)-3-Hydroxypalmitoyl-[acyl-carrier protein]  (intracellular)
   Genes: AZKH_2389

10. (3R)-3-Hydroxytetradecanoyl-[acyl-carrier-protein]:NADP+ oxidoreductase, EC 1.1.1.100, 2.3.1.85, 2.3.1.86
   H(+) + 3-Oxotetradecanoyl-[acp] + NADPH <=> (3R)-3-Hydroxytetradecanoyl-[acyl-carrier protein] + NADP(+)  (intracellular)
   Genes: AZKH_1773 or AZKH_2150 or AZKH_2849

11. (3R)-3-Hydroxypalmitoyl-[acyl-carrier-protein] hydro-lyase, EC 2.3.1.85, 2.3.1.86, 4.2.1.59, 4.2.1.61
   H2O + trans-Tetradec-2-enoyl-[acp] <=> (3R)-3-Hydroxytetradecanoyl-[acyl-carrier protein]  (intracellular)
   Genes: AZKH_2389

12. (3R)-3-Hydroxydodecanoyl-[acyl-carrier-protein]:NADP+ oxidoreductase, EC 1.1.1.100, 2.3.1.85, 2.3.1.86
   H(+) + 3-Oxododecanoyl-[acp] + NADPH <=> (R)-3-Hydroxydodecanoyl-[acp] + NADP(+)  (intracellular)
   Genes: AZKH_1773 or AZKH_2150 or AZKH_2849

13. (3R)-3-Hydroxybutanoyl-[acyl-carrier-protein] hydro-lyase, EC 2.3.1.85, 2.3.1.86, 4.2.1.58, 4.2.1.59, 4.2.1.60, 4.2.1.61
   H2O + trans-Dodec-2-enoyl-[acp] <=> (R)-3-Hydroxydodecanoyl-[acp]  (intracellular)
   Genes: AZKH_2389

14. (3R)-3-Hydroxydecanoyl-[acyl-carrier-protein]:NADP+ oxidoreductase, EC 1.1.1.100, 2.3.1.85, 2.3.1.86
   H(+) + 3-Oxodecanoyl-[acp] + NADPH <=> (3R)-3-Hydroxydecanoyl-[acyl-carrier protein] + NADP(+)  (intracellular)
   Genes: AZKH_1773 or AZKH_2150 or AZKH_2849

15. (3R)-3-Hydroxybutanoyl-[acyl-carrier-protein] hydro-lyase, EC 2.3.1.85, 2.3.1.86, 4.2.1.58, 4.2.1.59, 4.2.1.60, 4.2.1.61
   H2O + trans-Dec-2-enoyl-[acp] <=> (3R)-3-Hydroxydecanoyl-[acyl-carrier protein]  (intracellular)
   Genes: AZKH_2389

16. (3R)-3-Hydroxyoctanoyl-[acyl-carrier-protein]:NADP+ oxidoreductase, EC 1.1.1.100, 2.3.1.85, 2.3.1.86
   H(+) + 3-Oxooctanoyl-[acp] + NADPH <=> (3R)-3-Hydroxyoctanoyl-[acyl-carrier protein] + NADP(+)  (intracellular)
   Genes: AZKH_1773 or AZKH_2150 or AZKH_2849

17. (3R)-3-Hydroxybutanoyl-[acyl-carrier-protein] hydro-lyase, EC 2.3.1.85, 2.3.1.86, 4.2.1.58, 4.2.1.59, 4.2.1.61
   H2O + trans-Oct-2-enoyl-[acp] <=> (3R)-3-Hydroxyoctanoyl-[acyl-carrier protein]  (intracellular)
   Genes: AZKH_2389

18. (3R)-3-Hydroxyhexanoyl-[acyl-carrier-protein]:NADP+ oxidoreductase, EC 1.1.1.100, 2.3.1.85, 2.3.1.86
   H(+) + 3-Oxohexanoyl-[acp] + NADPH <=> (R)-3-Hydroxyhexanoyl-[acp] + NADP(+)  (intracellular)
   Genes: AZKH_1773 or AZKH_2150 or AZKH_2849

19. (3R)-3-Hydroxybutanoyl-[acyl-carrier-protein] hydro-lyase, EC 2.3.1.85, 2.3.1.86, 4.2.1.58, 4.2.1.59
   H2O + trans-Hex-2-enoyl-[acp] <=> (R)-3-Hydroxyhexanoyl-[acp]  (intracellular)
   Genes: AZKH_2389

20. (3R)-3-Hydroxybutanoyl-[acyl-carrier protein]:NADP+ oxidoreductase, EC 1.1.1.100, 2.3.1.85, 2.3.1.86
   H(+) + acetoacetyl-[acyl-carrier protein] + NADPH <=> NADP(+) + (3R)-3-Hydroxybutanoyl-[acyl-carrier protein]  (intracellular)
   Genes: AZKH_1773 or AZKH_2150 or AZKH_2849

21. (3R)-3-Hydroxybutanoyl-[acyl-carrier-protein] hydro-lyase, EC 4.2.1.58, 4.2.1.59
   H2O + But-2-enoyl-[acyl-carrier protein] <=> (3R)-3-Hydroxybutanoyl-[acyl-carrier protein]  (intracellular)
   Genes: AZKH_2389

22. Tetradecanoyl-[acyl-carrier protein]:malonyl-CoA C-acyltransferase(decarboxylating, oxoacyl- and enoyl-reducing and thioester-hydrolysing), EC 1.3.1.10, 2.3.1.85
   H(+) + trans-Tetradec-2-enoyl-[acp] + NADPH <=> NADP(+) + myristoyl-[acyl-carrier protein]  (intracellular)
   Genes: AZKH_1838 or AZKH_2071

23. Tetradecanoyl-[acyl-carrier protein]:malonyl-[acyl-carrier-protein] C-acyltransferase (decarboxylating), EC 2.3.1.179, 2.3.1.180, 2.3.1.41, 2.3.1.85, 2.3.1.86
   CO(2) + 3-oxopalmitoyl-[acyl-carrier protein] + holo-[acyl-carrier protein] <=> carboxyacetyl-[acyl-carrier protein] + myristoyl-[acyl-carrier protein]  (intracellular)
   Genes: AZKH_2847 or AZKH_p0024 or AZKH_p0439 or AZKH_1776

24. Acyl-[acyl-carrier-protein]:malonyl-[acyl-carrier-protein] C-acyltransferase (decarboxylating), EC 2.3.1.179, 2.3.1.180, 2.3.1.41, 2.3.1.85, 2.3.1.86
   acetyl-[acyl-carrier protein] + carboxyacetyl-[acyl-carrier protein] <=> acetoacetyl-[acyl-carrier protein] + CO(2) + holo-[acyl-carrier protein]  (intracellular)
   Genes: AZKH_2851 or AZKH_1776 or AZKH_2847 or AZKH_p0024 or AZKH_p0439

25. acetyl-CoA:[acyl-carrier-protein] S-acetyltransferase, EC 2.3.1.179, 2.3.1.180, 2.3.1.38, 2.3.1.41, 2.3.1.85, 2.3.1.86
   CoA + acetyl-[acyl-carrier protein] <=> acetyl-CoA(4-) + holo-[acyl-carrier protein]  (intracellular)
   Genes: AZKH_2851

26. dodecanoyl-[acyl-carrier-protein]:malonyl-[acyl-carrier-protein] C-acyltransferase (decarboxylating), EC 2.3.1.179, 2.3.1.180, 2.3.1.41, 2.3.1.85, 2.3.1.86
   CO(2) + 3-Oxotetradecanoyl-[acp] + holo-[acyl-carrier protein] <=> carboxyacetyl-[acyl-carrier protein] + a dodecanoyl-[acp]  (intracellular)
   Genes: AZKH_2847 or AZKH_p0024 or AZKH_p0439 or AZKH_1776

27. Dodecanoyl-[acyl-carrier protein]:malonyl-CoA C-acyltransferase(decarboxylating, oxoacyl- and enoyl-reducing), EC 1.3.1.9, 2.3.1.86
   H(+) + NADH(2-) + trans-Dodec-2-enoyl-[acp] <=> a dodecanoyl-[acp] + NAD(+)  (intracellular)
   Genes: AZKH_1838 or AZKH_2071

28. Dodecanoyl-[acyl-carrier protein]: malonyl-CoA C-acyltransferase(decarboxylating, oxoacyl- and enoyl-reducing and thioester-hydrolysing), EC 1.3.1.10, 2.3.1.85
   H(+) + trans-Dodec-2-enoyl-[acp] + NADPH <=> NADP(+) + a dodecanoyl-[acp]  (intracellular)
   Genes: AZKH_1838 or AZKH_2071

29. Decanoyl-[acyl-carrier protein]:malonyl-CoA C-acyltransferase(decarboxylating, oxoacyl- and enoyl-reducing and thioester-hydrolysing), EC 1.3.1.10, 2.3.1.85
   H(+) + trans-Dec-2-enoyl-[acp] + NADPH <=> decanoyl-[acyl-carrier protein] + NADP(+)  (intracellular)
   Genes: AZKH_1838 or AZKH_2071

30. Decanoyl-[acyl-carrier protein]:malonyl-[acyl-carrier-protein] C-acyltransferase (decarboxylating), EC 2.3.1.179, 2.3.1.180, 2.3.1.41, 2.3.1.85, 2.3.1.86
   CO(2) + 3-Oxododecanoyl-[acp] + holo-[acyl-carrier protein] <=> decanoyl-[acyl-carrier protein] + carboxyacetyl-[acyl-carrier protein]  (intracellular)
   Genes: AZKH_2847 or AZKH_p0024 or AZKH_p0439 or AZKH_1776

31. Decanoyl-[acyl-carrier protein]:malonyl-CoA C-acyltransferase(decarboxylating, oxoacyl- and enoyl-reducing), EC 1.3.1.9, 2.3.1.86
   H(+) + NADH(2-) + trans-Dec-2-enoyl-[acp] <=> decanoyl-[acyl-carrier protein] + NAD(+)  (intracellular)
   Genes: AZKH_1838 or AZKH_2071

32. Tetradecanoyl-[acyl-carrier protein]:malonyl-CoA C-acyltransferase(decarboxylating, oxoacyl- and enoyl-reducing), EC 1.3.1.9, 2.3.1.86
   H(+) + NADH(2-) + trans-Tetradec-2-enoyl-[acp] <=> myristoyl-[acyl-carrier protein] + NAD(+)  (intracellular)
   Genes: AZKH_1838 or AZKH_2071

33. Octanoyl-[acyl-carrier protein]:malonyl-CoA C-acyltransferase(decarboxylating, oxoacyl- and enoyl-reducing), EC 1.3.1.9, 2.3.1.86
   H(+) + NADH(2-) + trans-Oct-2-enoyl-[acp] <=> NAD(+) + octanoyl-[acyl-carrier protein]  (intracellular)
   Genes: AZKH_1838 or AZKH_2071

34. Hexanoyl-[acyl-carrier protein]:malonyl-CoA C-acyltransferase(decarboxylating, oxoacyl- and enoyl-reducing), EC 1.3.1.9, 2.3.1.86
   H(+) + NADH(2-) + trans-Hex-2-enoyl-[acp] <=> Hexanoyl-[acp] + NAD(+)  (intracellular)
   Genes: AZKH_1838 or AZKH_2071

35. hexanoyl-[acyl-carrier protein]:malonyl-[acyl-carrier-protein] C-acyltransferase (decarboxylating), EC 2.3.1.179, 2.3.1.180, 2.3.1.41, 2.3.1.85, 2.3.1.86
   CO(2) + 3-Oxooctanoyl-[acp] + holo-[acyl-carrier protein] <=> carboxyacetyl-[acyl-carrier protein] + Hexanoyl-[acp]  (intracellular)
   Genes: AZKH_2847 or AZKH_p0024 or AZKH_p0439 or AZKH_1776

36. Hexanoyl-[acyl-carrier protein]:oxoacyl- and enoyl-reducing and thioester-hydrolysing), EC 1.3.1.10, 2.3.1.85
   H(+) + trans-Hex-2-enoyl-[acp] + NADPH <=> Hexanoyl-[acp] + NADP(+)  (intracellular)
   Genes: AZKH_1838 or AZKH_2071

37. Octanoyl-[acyl-carrier protein]:malonyl-CoA C-acyltransferase(decarboxylating, oxoacyl- and enoyl-reducing and thioester-hydrolysing), EC 1.3.1.10, 2.3.1.85
   H(+) + trans-Oct-2-enoyl-[acp] + NADPH <=> NADP(+) + octanoyl-[acyl-carrier protein]  (intracellular)
   Genes: AZKH_1838 or AZKH_2071

38. Butyryl-[acyl-carrier protein]:malonyl-CoA C-acyltransferase(decarboxylating, oxoacyl- and enoyl-reducing and thioester-hydrolysing), EC 1.3.1.10
   H(+) + But-2-enoyl-[acyl-carrier protein] + NADPH <=> Butyryl-[acp] + NADP(+)  (intracellular)
   Genes: AZKH_1838 or AZKH_2071

39. butyryl-[acyl-carrier protein]:malonyl-[acyl-carrier-protein] C-acyltransferase (decarboxylating), EC 2.3.1.179, 2.3.1.180, 2.3.1.41, 2.3.1.85, 2.3.1.86
   CO(2) + 3-Oxohexanoyl-[acp] + holo-[acyl-carrier protein] <=> carboxyacetyl-[acyl-carrier protein] + Butyryl-[acp]  (intracellular)
   Genes: AZKH_2847 or AZKH_p0024 or AZKH_p0439 or AZKH_1776

40. Butyryl-[acyl-carrier protein]:malonyl-CoA C-acyltransferase(decarboxylating, oxoacyl- and enoyl-reducing), EC 1.3.1.9, 2.3.1.86
   H(+) + NADH(2-) + But-2-enoyl-[acyl-carrier protein] <=> Butyryl-[acp] + NAD(+)  (intracellular)
   Genes: AZKH_1838 or AZKH_2071

41. Octanoyl-[acyl-carrier protein]:malonyl-[acyl-carrier-protein] C-acyltransferase (decarboxylating), EC 2.3.1.179, 2.3.1.180, 2.3.1.41, 2.3.1.85, 2.3.1.86
   CO(2) + 3-Oxodecanoyl-[acp] + holo-[acyl-carrier protein] <=> carboxyacetyl-[acyl-carrier protein] + octanoyl-[acyl-carrier protein]  (intracellular)
   Genes: AZKH_2847 or AZKH_p0024 or AZKH_p0439 or AZKH_1776

42. Malonyl-CoA:[acyl-carrier-protein] S-malonyltransferase, EC 2.3.1.0, 2.3.1.39, 2.3.1.85, 2.3.1.86
   CoA + carboxyacetyl-[acyl-carrier protein] <=> malonyl-CoA(5-) + holo-[acyl-carrier protein]  (intracellular)
   Genes: AZKH_1584 or AZKH_2850

43. Acetyl-CoA:carbon-dioxide ligase (ADP-forming), EC 6.4.1.2
   H(+) + malonyl-CoA(5-) + ADP + phosphate <=> acetyl-CoA(4-) + ATP + bicarbonate  (intracellular)
   Genes: AZKH_3106 or AZKH_3688 or AZKH_3746 or AZKH_3747

44. Palmitate:CoA ligase (AMP-forming), EC 6.2.1.12, 6.2.1.3
   diphosphate(3-) + AMP + palmitoyl-CoA <=> palmitate + CoA + ATP  (intracellular)
   Genes: AZKH_3122 or AZKH_4034